EMBL GEMs Anaerosporobacter mobilis DSM 15930: Starch and sucrose metabolism
Organism: Anaerosporobacter mobilis DSM 15930
3 reactions and 5 genes.
The model file names no subsystems; reactions are grouped by the subsystem or pathway that their identifiers have in BiGG, VMH, KEGG or MetaCyc, so a group may be only a fragment of its pathway.

reaction | equation | compartment | EC | gene rule | PMID
BGLA: Beta-glucosidase | H2O + Cellobiose -> 2 D-Glucose | cytosol | 3.2.1.74 | WP_073282292.1 or WP_073289701.1 | -
MALT: Alpha glucosidase | H2O + Maltose -> 2 D-Glucose | cytosol | 3.2.1.20 | WP_073283849.1 or WP_073291889.1 | -
MPL: Maltose phosphorylase | Maltose + Phosphate -> D-Glucose + Beta D Glucose 1 phosphate | cytosol | 2.4.1.8 | WP_073285774.1 | -

Genes: WP_073282292.1, WP_073289701.1, WP_073283849.1, WP_073291889.1, WP_073285774.1